tarmodelspombe (hongzhonglu/AlphaGEM): Lysine metabolism
Organism: an organism or community that the file does not name
9 reactions and 30 genes.

1. 2-aminoadipate transaminase, EC 2.6.1.39, 2.6.1.57, 2.6.1.7
   2-oxoadipic acid + L-glutamate ⇌ 2-oxoglutarate + L-2-aminoadipate  (cytosol)
   Genes: O94570 or Q9Y7S6 or O94431 or O14209 or O94320 or O42652 or O14192 or P36605 or Q10089 or O13940 or Q9P7L5 or Q9US34 or O74548 or O13837 or O94492 or O94562
   Evidence: PMID 10714900, 19342587

2. L-aminoadipate-semialdehyde dehydrogenase (NADPH), EC 1.2.1.31, 1.2.1.95, 2.7.8.7
   ATP + H+ + L-2-aminoadipate + NADPH → AMP + diphosphate + L-allysine + NADP(+)  (cytosol)
   Genes: P40976 and Q10474
   Evidence: PMID 3928261

3. saccharopine dehydrogenase (NADP, L-glutamate forming), EC 1.5.1.10
   H+ + L-allysine + L-glutamate + NADPH → H2O + L-saccharopine + NADP(+)  (cytosol)
   Genes: O59711
   Evidence: PMID 3123231

4. saccharopine dehydrogenase (NAD, L-lysine forming), EC 1.5.1.7
   H2O + L-saccharopine + NAD → 2-oxoglutarate + H+ + L-lysine + NADH  (cytosol)
   Genes: Q09694
   Evidence: PMID 3928261

5. 2-methylcitrate dehydratase, EC 4.2.1.36
   homocitrate ⇌ but-1-ene-1,2,4-tricarboxylic acid + H2O  (mitochondrion)
   Genes: O14289 or Q9UT74 or O13966
   Evidence: PMID 5908136
   Note: MetaNetX ID curated (PR #220)

6. homoacontinate hydratase, EC 4.2.1.36
   but-1-ene-1,2,4-tricarboxylic acid + H2O ⇌ homoisocitrate  (mitochondrion)
   Genes: O14289 or Q9UT74 or O13966 or Q9P7D4
   Evidence: PMID 2507177

7. homoisocitrate dehydrogenase, EC 1.1.1.87
   homoisocitrate + NAD → 2-oxoadipic acid + CO2 + NADH  (mitochondrion)
   Genes: P18869 or O14104 or Q9USP8 or O13696 or O14254
   Evidence: PMID 10714900
   Note: model.S(606,430) curated (PR #222)

8. S-Adenosyl-L-methionine:histone-L-lysine N6-methyltransferase, EC 2.1.1.43
   S-adenosyl-L-methionine + L-lysine-[histone] ⇌ H+ + S-adenosyl-L-homocysteine + N6-methyl-L-lysine-[histone]  (nucleus)
   Genes: O14026
   Note: added after new annotation (PR #142)

9. citrate hydroxymutase, EC 4.2.1.-
   citrate ⇌ isocitrate  (mitochondrion)
   Genes: O13966 or Q9UT74 or O14289 or Q9P7D4
   Note: added after new annotation (PR #142)

Genes: O94570, Q9Y7S6, O94431, O14209, O94320, O42652, O14192, P36605, Q10089, O13940, Q9P7L5, Q9US34, O74548, O13837, O94492, O94562, O14289, Q9UT74, O13966, Q9P7D4, P18869, O14104, Q9USP8, O13696, O14254, P40976, Q10474, Q09694, O59711, O14026